# Pyruvate metabolism - Aminobacter sp. NyZ550
KEGG pathway amio00620
Organism: Aminobacter sp. NyZ550 (Prokaryotes > Bacteria > Alphaproteobacteria > Aminobacter)
Derived from the reference map by orthology, which does not show that the pathway is active here.
Only part of this genome's gene assignments is listed here.
Class: Metabolism > Carbohydrate metabolism

[Reactions]
Pyruvate + Thiamin diphosphate => 2-(alpha-Hydroxyethyl)thiamine diphosphate. Pyruvate + Thiamin diphosphate <=> 2-(alpha-Hydroxyethyl)thiamine diphosphate + CO2 (R00014, EC 1.2.4.1). Catalysed by pyruvate dehydrogenase E1 component subunit alpha: pdhA (N7E70_018725).
2-(alpha-Hydroxyethyl)thiamine diphosphate + Enzyme N6-(lipoyl)lysine <=> [Dihydrolipoyllysine-residue acetyltransferase] S-acetyldihydrolipoyllysine + Thiamin diphosphate (R03270, EC 1.2.4.1). Catalysed by pyruvate dehydrogenase E1 component subunit alpha: pdhA.
Enzyme N6-(dihydrolipoyl)lysine <=> Enzyme N6-(lipoyl)lysine. Enzyme N6-(dihydrolipoyl)lysine + NAD+ <=> Enzyme N6-(lipoyl)lysine + NADH + H+ (R07618, EC 1.8.1.4). Catalysed by dihydrolipoyl dehydrogenase: lpdA (N7E70_004655), lpdA (N7E70_007840), lpdA (N7E70_018700).
Pyruvate <=> Phosphoenolpyruvate. ATP + Pyruvate + Orthophosphate <=> AMP + Phosphoenolpyruvate + Diphosphate (R00206, EC 2.7.9.1). Catalysed by pyruvate, orthophosphate dikinase: ppdK (N7E70_023735).
Acetyl-CoA <=> Acetyl phosphate. Acetyl-CoA + Orthophosphate <=> CoA + Acetyl phosphate (R00230, EC 2.3.1.8). Catalysed by phosphate acetyltransferase: pta (N7E70_027355).
Oxaloacetate <=> (S)-Malate. (S)-Malate + NAD+ <=> Oxaloacetate + NADH + H+ (R00342, EC 1.1.1.37). Catalysed by malate dehydrogenase: mdh (N7E70_004605).
Phosphoenolpyruvate => Pyruvate. ATP + Pyruvate <=> ADP + Phosphoenolpyruvate (R00200, EC 2.7.1.40). Catalysed by pyruvate kinase: pyk (N7E70_006680).
Acetyl-CoA => Acetoacetyl-CoA. 2 Acetyl-CoA <=> CoA + Acetoacetyl-CoA (R00238, EC 2.3.1.9). Catalysed by acetyl-CoA C-acetyltransferase: N7E70_006135.
Acetyl-CoA => (S)-Malate. (S)-Malate + CoA <=> Acetyl-CoA + H2O + Glyoxylate (R00472, EC 2.3.3.9). Catalysed by malate synthase: N7E70_002875.
Pyruvate => Oxaloacetate. ATP + Pyruvate + HCO3- <=> ADP + Orthophosphate + Oxaloacetate (R00344, EC 6.4.1.1). Catalysed by pyruvate carboxylase: pyc (N7E70_006020).
Acetyl-CoA => Malonyl-CoA. ATP + Acetyl-CoA + HCO3- <=> ADP + Orthophosphate + Malonyl-CoA (R00742, EC 6.4.1.2). Catalysed by acetyl-CoA carboxylase, biotin carboxylase subunit: accC (N7E70_015690); acetyl-CoA carboxylase carboxyl transferase subunit beta: accD (N7E70_003540); acetyl-CoA carboxylase biotin carboxyl carrier protein: accB (N7E70_015695).
Acetyl-CoA => alpha-Isopropylmalate. alpha-Isopropylmalate + CoA <=> Acetyl-CoA + 3-Methyl-2-oxobutanoic acid + H2O (R01213, EC 2.3.3.13). Catalysed by 2-isopropylmalate synthase: leuA (N7E70_011050), cimA (N7E70_022705).
Phosphoenolpyruvate => Pyruvate. Nucleoside triphosphate + Pyruvate <=> NDP + Phosphoenolpyruvate (R02320, EC 2.7.1.40). Catalysed by pyruvate kinase: pyk.
(S)-Malate <=> Fumarate. (S)-Malate <=> Fumarate + H2O (R01082, EC 4.2.1.2). Catalysed by fumarate hydratase, class II: fumC (N7E70_020865).
(R)-S-Lactoylglutathione => (R)-Lactate. (R)-S-Lactoylglutathione + H2O <=> Glutathione + (R)-Lactate (R01736, EC 3.1.2.6). Catalysed by hydroxyacylglutathione hydrolase: N7E70_011585.
(R)-Lactaldehyde <=> Methylglyoxal. (R)-Lactaldehyde + NAD+ <=> Methylglyoxal + NADH + H+ (R02527, EC 1.1.1.79). Catalysed by glyoxylate/hydroxypyruvate reductase: N7E70_005470, N7E70_027220.

[Modules complete in this genome]
Phosphate acetyltransferase-acetate kinase pathway, acetyl-CoA => acetate (M00579)
CAM (Crassulacean acid metabolism), light (M00169)
